Metabolic pathways - Ornithorhynchus anatinus (platypus) (part 13 of 15)
KEGG pathway oaa01100
Organism: Ornithorhynchus anatinus (platypus) (Eukaryotes > Animals > Mammals > Monotremata)
Projected from a reference pathway through KEGG orthologs, so not all of it need apply to this organism.

[Further reactions]
* P1,P3-Bis(5'-adenosyl) triphosphate <=> ADP. P1,P3-Bis(5'-adenosyl) triphosphate + H2O <=> ADP + AMP (R00187, EC 3.6.1.29). Catalysed by bis(5'-adenosyl)-triphosphatase: FHIT (100074241); ectonucleotide pyrophosphatase/phosphodiesterase family member 4: ENPP4 (100080631).
* 4-Hydroxy-2-oxoglutarate <=> Glyoxylate. 4-Hydroxy-2-oxoglutarate <=> Pyruvate + Glyoxylate (R00470, EC 4.1.3.16). Catalysed by 4-hydroxy-2-oxoglutarate aldolase: HOGA1.
* L-Asparagine <=> L-Aspartate. L-Asparagine + H2O <=> L-Aspartate + Ammonia (R00485, EC 3.5.1.1). Catalysed by L-asparaginase / beta-aspartyl-peptidase: ASRGL1 (100089300).
* L-Asparagine <=> L-Aspartate. ATP + L-Aspartate + L-Glutamine + H2O <=> AMP + Diphosphate + L-Asparagine + L-Glutamate (R00578, EC 6.3.5.4). Catalysed by asparagine synthase (glutamine-hydrolysing): 100078383, 103168209.
* ITP <=> IDP. ITP + H2O <=> IDP + Orthophosphate (R00719, EC 3.6.1.5). Catalysed by apyrase: ENTPD3, ENTPD1, 103168734, 114807825.
* IDP <=> IMP. IDP + H2O <=> IMP + Orthophosphate (R00961, EC 3.6.1.5, 3.6.1.6, 3.6.1.64). Catalysed by apyrase: ENTPD3, ENTPD1, 103168734, 114807825; ectonucleoside triphosphate diphosphohydrolase 5/6: ENTPD6, ENTPD5; soluble calcium-activated nucleotidase 1: CANT1; ectonucleoside triphosphate diphosphohydrolase 4: ENTPD4; U8 snoRNA-decapping enzyme: NUDT16 (114812804).
* ITP <=> IMP. ITP + H2O <=> IMP + Diphosphate (R00720, EC 3.6.1.66). Catalysed by XTP/dITP diphosphohydrolase: ITPA.
* ITP <=> IDP. ATP + IDP <=> ADP + ITP (R00722, EC 2.7.4.6). Catalysed by nucleoside-diphosphate kinase: NME7, NME5, NME1, NME2, NME3, NME4, NME6; adenylate/nucleoside-diphosphate kinase: AK9.
* Ethanol <=> Acetaldehyde. Ethanol + NADP+ <=> Acetaldehyde + NADPH + H+ (R00746, EC 1.1.1.2). Catalysed by alcohol dehydrogenase (NADP+): AKR1A1.
* Ethanol <=> Acetaldehyde. Ethanol + NAD+ <=> Acetaldehyde + NADH + H+ (R00754, EC 1.1.1.1). Catalysed by S-(hydroxymethyl)glutathione dehydrogenase / alcohol dehydrogenase: 114815607; alcohol dehydrogenase 1/7: 100086684, 100088518.
* D-Sorbitol <=> D-Fructose. D-Sorbitol + NAD+ <=> D-Fructose + NADH + H+ (R00875, EC 1.1.1.14). Catalysed by L-iditol 2-dehydrogenase: SORD.
* beta-Alanyl-L-arginine <=> beta-Alanine. ATP + L-Arginine + beta-Alanine <=> ADP + Orthophosphate + beta-Alanyl-L-arginine (R00912, EC 6.3.2.11). Catalysed by carnosine synthase: 100087096, CARNS1.
* P1,P4-Bis(5'-uridyl) tetraphosphate <=> UTP. P1,P4-Bis(5'-uridyl) tetraphosphate + H2O <=> UTP + UMP (R00969, EC 3.6.1.17). Catalysed by bis(5'-nucleosidyl)-tetraphosphatase: NUDT2.
* Dolichyl phosphate D-mannose <=> GDP-mannose + Dolichyl phosphate. GDP-mannose + Dolichyl phosphate <=> GDP + Dolichyl phosphate D-mannose (R01009, EC 2.4.1.83). Catalysed by dolichol-phosphate mannosyltransferase: DPM1 (100680781); dolichol phosphate-mannose biosynthesis regulatory protein: DPM2; dolichol-phosphate mannosyltransferase subunit 3: DPM3 (100091206).
* D-Ribose <=> D-Ribose 5-phosphate. ATP + D-Ribose <=> ADP + D-Ribose 5-phosphate (R01051, EC 2.7.1.15). Catalysed by ribokinase: RBKS (100078220).
* ADP-ribose <=> D-Ribose 5-phosphate. ADP-ribose + H2O <=> AMP + D-Ribose 5-phosphate (R01054, EC 3.6.1.13, 3.6.1.53). Catalysed by manganese-dependent ADP-ribose/CDP-alcohol diphosphatase: ADPRM (100089526); ADP-ribose diphosphatase / 8-oxo-dGDP phosphatase / ADP-D-ribose pyrophosphorylase: NUDT5 (100084986); ADP-ribose diphosphatase: NUDT9 (100086862).
* Histamine <=> L-Histidine. L-Histidine <=> Histamine + CO2 (R01167, EC 4.1.1.22). Catalysed by histidine decarboxylase: HDC (100075371).
* P1,P4-Bis(5'-guanosyl) tetraphosphate <=> GTP. P1,P4-Bis(5'-guanosyl) tetraphosphate + H2O <=> GTP + GMP (R01232, EC 3.6.1.17). Catalysed by bis(5'-nucleosidyl)-tetraphosphatase: NUDT2.
* 2-Oxosuccinamate <=> Oxaloacetate. 2-Oxosuccinamate + H2O <=> Oxaloacetate + Ammonia (R00348, EC 3.5.1.3). Catalysed by omega-amidase: NIT2.
* Acyl-[acyl-carrier protein] <=> trans-2,3-Dehydroacyl-[acyl-carrier protein]. Acyl-[acyl-carrier protein] + NADP+ <=> trans-2,3-Dehydroacyl-[acyl-carrier protein] + NADPH + H+ (R01404, EC 1.3.1.-). Catalysed by fatty acid synthase, animal type: FASN; mitochondrial enoyl-[acyl-carrier protein] reductase / trans-2-enoyl-CoA reductase: 100084885, MECR.
* D-Xylose <=> Xylitol. Xylitol + NADP+ <=> D-Xylose + NADPH + H+ (R01431, EC 1.1.1.21). Catalysed by aldehyde reductase: 100075884, 100080918.
* Cob(I)alamin <=> Cobamide coenzyme. ATP + Cob(I)alamin <=> Triphosphate + Cobamide coenzyme (R01492, EC 2.5.1.17). Catalysed by cob(I)alamin adenosyltransferase: MMAB.
* Deoxycytidine <=> dCMP. dCMP + H2O <=> Deoxycytidine + Orthophosphate (R01664, EC 3.1.3.5, 3.1.3.89). Catalysed by 5'-nucleotidase: NT5C3A, 100074634, NT5M, NT5C2, NT5E, 100088930, NT5C1A; 5'-deoxynucleotidase: HDDC2.
* Deoxycytidine <=> dCMP. ATP + Deoxycytidine <=> ADP + dCMP (R01666, EC 2.7.1.74). Catalysed by deoxycitidine/deoxyadenosine/deoxyguanosine kinase: DCK.
* Butanoic acid <=> Butanoyl-CoA. ATP + Butanoic acid + CoA <=> AMP + Diphosphate + Butanoyl-CoA (R01176, EC 6.2.1.2). Catalysed by medium-chain acyl-CoA synthetase: 100076750, 100077223, 100077301, 100077345, ACSM5 (100089732).
* Pyridoxal <=> 4-Pyridoxate. Pyridoxal + Oxygen + H2O <=> 4-Pyridoxate + Hydrogen peroxide (R01709, EC 1.2.3.1). Catalysed by aldehyde oxidase: AOX1.
* Pyridoxal <=> Pyridoxamine. Pyridoxamine + H2O + Oxygen <=> Pyridoxal + Ammonia + Hydrogen peroxide (R01710, EC 1.4.3.5). Catalysed by pyridoxamine 5'-phosphate oxidase: PNPO.
* Pyridoxal <=> Pyridoxine. Pyridoxine + Oxygen <=> Pyridoxal + Hydrogen peroxide (R01711, EC 1.4.3.5). Catalysed by pyridoxamine 5'-phosphate oxidase: PNPO.
* (R)-S-Lactoylglutathione <=> (R)-Lactate. (R)-S-Lactoylglutathione + H2O <=> Glutathione + (R)-Lactate (R01736, EC 3.1.2.6). Catalysed by hydroxyacylglutathione hydrolase: HAGH (100091202).
* D-Sorbitol <=> alpha-D-Glucose. D-Sorbitol + NADP+ <=> alpha-D-Glucose + NADPH + H+ (R01787, EC 1.1.1.21). Catalysed by aldehyde reductase: 100075884, 100080918.
* Sedoheptulose <=> Sedoheptulose 7-phosphate. ATP + Sedoheptulose <=> ADP + Sedoheptulose 7-phosphate (R01844, EC 2.7.1.14). Catalysed by sedoheptulokinase: SHPK (100077646).
* D-Glucosamine <=> D-Glucosamine 6-phosphate. ATP + D-Glucosamine <=> ADP + D-Glucosamine 6-phosphate (R01961, EC 2.7.1.1). Catalysed by hexokinase: HK2, HK3, HK1, HKDC1.
* Histamine <=> Imidazole-4-acetaldehyde. Histamine + Oxygen + H2O <=> Imidazole-4-acetaldehyde + Ammonia + Hydrogen peroxide (R02150, EC 1.4.3.22). Catalysed by diamine oxidase: 100075142, 100077877, 100092837.
* Imidazole-4-acetaldehyde <=> Imidazole-4-acetate. Imidazole-4-acetaldehyde + NAD+ + H2O <=> Imidazole-4-acetate + NADH + H+ (R04065, EC 1.2.1.3). Catalysed by aldehyde dehydrogenase (NAD+): ALDH2, ALDH3A2, ALDH1B1, ALDH16A1; aldehyde dehydrogenase family 9 member A1: ALDH9A1; aldehyde dehydrogenase family 7 member A1: ALDH7A1.
* Histamine <=> N-Methylhistamine. S-Adenosyl-L-methionine + Histamine <=> S-Adenosyl-L-homocysteine + N-Methylhistamine (R02155, EC 2.1.1.8). Catalysed by histamine N-methyltransferase: 100080018.
* N-Methylhistamine <=> Methylimidazole acetaldehyde. N-Methylhistamine + H2O + Oxygen <=> Methylimidazole acetaldehyde + Ammonia + Hydrogen peroxide (R04674, EC 1.4.3.22, 1.4.3.4). Catalysed by monoamine oxidase: 100081953, MAOA; diamine oxidase: 100075142, 100077877, 100092837.
* Methylimidazole acetaldehyde <=> Methylimidazoleacetic acid. Methylimidazole acetaldehyde + NAD+ + H2O <=> Methylimidazoleacetic acid + NADH + H+ (R04996, EC 1.2.1.5). Catalysed by aldehyde dehydrogenase (NAD(P)+): ALDH3A1, ALDH1A3, 100086936, 114810350.
* 5alpha-Pregnane-3,20-dione <=> Progesterone. 5alpha-Pregnane-3,20-dione + NADP+ <=> Progesterone + NADPH + H+ (R02208, EC 1.3.1.22). Catalysed by 3-oxo-5-alpha-steroid 4-dehydrogenase 1: 100091321, SRD5A1; 3-oxo-5-alpha-steroid 4-dehydrogenase 2: SRD5A2; 3-oxo-5-alpha-steroid 4-dehydrogenase 3 / polyprenol reductase: SRD5A3.
* Prostaglandin H2 <=> Prostaglandin G2. Prostaglandin H2 + Acceptor + H2O <=> Prostaglandin G2 + Reduced acceptor (R00073, EC 1.14.99.1). Catalysed by prostaglandin-endoperoxide synthase 1: PTGS1 (100081492); prostaglandin-endoperoxide synthase 2: PTGS2 (100086096).
* Prostaglandin G2 <=> Arachidonate. Arachidonate + 2 Oxygen <=> Prostaglandin G2 (R01590, EC 1.14.99.1). Catalysed by prostaglandin-endoperoxide synthase 1: PTGS1; prostaglandin-endoperoxide synthase 2: PTGS2.
* Arachidonate <=> Phosphatidylcholine. Phosphatidylcholine + H2O <=> 1-Acyl-sn-glycero-3-phosphocholine + Arachidonate (R01317, EC 3.1.1.4). Catalysed by secretory phospholipase A2: 100073869, 100075836, 100075955, PLA2G5, PLA2G12B, 100079251, 100081113, PLA2G2F, 100089014, 100681156, 100681539, 103166456, PLA2G12A, PLA2G3, PLA2G1B, 114812189, 114812284, 114818237; phospholipase B1, membrane-associated: PLB1; cytosolic phospholipase A2: 100085563, PLA2G4A, 100086190, 100086783, PLA2G4E, PLA2G4D, PLA2G4F; calcium-independent phospholipase A2: PLA2G6; HRAS-like suppressor 3: 100083387, 114809961.
* Arachidonate <=> 12(S)-HPETE. Arachidonate + Oxygen <=> 12(S)-HPETE (R01596, EC 1.13.11.31). Catalysed by arachidonate 12-lipoxygenase: 100079469.
* 12(S)-HPETE <=> Hepoxilin A3 (R07039, EC 5.4.4.7). Catalysed by hydroperoxy icosatetraenoate dehydratase/isomerase: ALOXE3 (100078389).
* 12(S)-HPETE <=> Hepoxilin B3 (R07040, EC 5.4.4.7). Catalysed by hydroperoxy icosatetraenoate dehydratase/isomerase: ALOXE3.
* Arachidonate <=> 12(R)-HPETE. Arachidonate + Oxygen <=> 12(R)-HPETE (R07038, EC 1.13.11.-). Catalysed by arachidonate 12-lipoxygenase (R-type): 100087885.
* Arachidonate <=> 14,15-EET. Arachidonate + Oxygen + NADPH + H+ <=> 14,15-EET + NADP+ + H2O (R07048, EC 1.14.14.1, 1.14.14.-). Catalysed by cytochrome P450 family 2 subfamily B: 100074363; cytochrome P450 family 2 subfamily C: 100074279; cytochrome P450 family 2 subfamily J: 100087745.
* 14,15-EET <=> 14,15-DHET. 14,15-EET + H2O <=> 14,15-DHET (R07108, EC 3.3.2.10). Catalysed by soluble epoxide hydrolase / lipid-phosphate phosphatase: EPHX2.
* Arachidonate <=> 11,12-EET. Arachidonate + Oxygen + NADPH + H+ <=> 11,12-EET + NADP+ + H2O (R07050, EC 1.14.14.1, 1.14.14.-). Catalysed by cytochrome P450 family 2 subfamily B: 100074363; cytochrome P450 family 2 subfamily C: 100074279; cytochrome P450 family 2 subfamily J: 100087745; long-chain fatty acid omega-monooxygenase: 100092213.
* 11,12-EET <=> 11,12-DHET. 11,12-EET + H2O <=> 11,12-DHET (R07109, EC 3.3.2.10). Catalysed by soluble epoxide hydrolase / lipid-phosphate phosphatase: EPHX2.
* Arachidonate <=> 8,9-EET. Arachidonate + Oxygen + NADPH + H+ <=> 8,9-EET + NADP+ + H2O (R07051, EC 1.14.14.1, 1.14.14.-). Catalysed by cytochrome P450 family 2 subfamily B: 100074363; cytochrome P450 family 2 subfamily C: 100074279; cytochrome P450 family 2 subfamily J: 100087745.
* 8,9-EET <=> 8,9-DHET. 8,9-EET + H2O <=> 8,9-DHET (R07110, EC 3.3.2.10). Catalysed by soluble epoxide hydrolase / lipid-phosphate phosphatase: EPHX2.
* Arachidonate <=> 5,6-EET. Arachidonate + Oxygen + NADPH + H+ <=> 5,6-EET + NADP+ + H2O (R07052, EC 1.14.14.1, 1.14.14.-). Catalysed by cytochrome P450 family 2 subfamily B: 100074363; cytochrome P450 family 2 subfamily C: 100074279; cytochrome P450 family 2 subfamily J: 100087745.
* 5,6-EET <=> 5,6-DHET. 5,6-EET + H2O <=> 5,6-DHET (R07111, EC 3.3.2.10). Catalysed by soluble epoxide hydrolase / lipid-phosphate phosphatase: EPHX2.
* Arachidonate <=> 8(S)-HPETE. Arachidonate + Oxygen <=> 8(S)-HPETE (R07053, EC 1.13.11.-). Catalysed by arachidonate 15-lipoxygenase (second type) / 8-lipoxygenase (S-type): 100078105, 100088503.
* Prostaglandin H2 <=> Prostaglandin I2 (R02267, EC 5.3.99.4). Catalysed by prostacyclin synthase: PTGIS (100076102).
* Prostaglandin D2 <=> Prostaglandin H2. Prostaglandin H2 <=> Prostaglandin D2 (R02266, EC 5.3.99.2). Catalysed by prostaglandin-H2 D-isomerase: HPGDS, PTGDS (100085740), 100681151.
* Thromboxane A2 <=> Prostaglandin H2. Prostaglandin H2 <=> Thromboxane A2 (R02268, EC 5.3.99.5). Catalysed by thromboxane-A synthase: TBXAS1 (100087744).
* Nicotinamide-beta-riboside <=> Nicotinamide. Nicotinamide-beta-riboside + Orthophosphate <=> Nicotinamide + alpha-D-Ribose 1-phosphate (R02294, EC 2.4.2.1). Catalysed by purine-nucleoside phosphorylase: PNP.
* Nicotinamide-beta-riboside <=> Nicotinamide D-ribonucleotide. Nicotinamide D-ribonucleotide + H2O <=> Nicotinamide-beta-riboside + Orthophosphate (R02323, EC 3.1.3.5). Catalysed by 5'-nucleotidase: NT5C3A, 100074634, NT5M, NT5C2, NT5E, 100088930, NT5C1A.
* Nicotinamide D-ribonucleotide <=> NAD+. NAD+ + H2O <=> AMP + Nicotinamide D-ribonucleotide (R00103, EC 3.6.1.22, 3.6.1.9). Catalysed by ectonucleotide pyrophosphatase/phosphodiesterase family member 1/3: ENPP3, ENPP1; NAD+ diphosphatase: NUDT12, NUDT13.
* Nicotinamide D-ribonucleotide <=> NAD+. ATP + Nicotinamide D-ribonucleotide <=> Diphosphate + NAD+ (R00137, EC 2.7.7.1, 2.7.7.18). Catalysed by nicotinamide mononucleotide adenylyltransferase: NMNAT3, NMNAT1, NMNAT2.
* Nicotinamide D-ribonucleotide <=> Nicotinamide. Nicotinamide D-ribonucleotide + Diphosphate <=> Nicotinamide + 5-Phospho-alpha-D-ribose 1-diphosphate (R01271, EC 2.4.2.12). Catalysed by nicotinamide phosphoribosyltransferase: NAMPT (100077975).
* Nicotinamide-beta-riboside <=> Nicotinamide D-ribonucleotide. ATP + Nicotinamide-beta-riboside <=> ADP + Nicotinamide D-ribonucleotide (R02324, EC 2.7.1.22). Catalysed by nicotinamide/nicotinate riboside kinase: NMRK1, NMRK2.
* Bilirubin <=> Bilirubin beta-diglucuronide. 2 UDP-glucuronate + Bilirubin <=> 2 UDP + Bilirubin beta-diglucuronide (R02389, EC 2.4.1.17). Catalysed by glucuronosyltransferase: 100079726, 100081856, UGT2A2.
* Bilirubin <=> Biliverdin. Bilirubin + NAD+ <=> Biliverdin + NADH + H+ (R02391, EC 1.3.1.24). Catalysed by biliverdin reductase: BLVRA (100076047), 100681226; biliverdin reductase / flavin reductase: BLVRB (100073853).
* Bilirubin <=> Biliverdin. Bilirubin + NADP+ <=> Biliverdin + NADPH + H+ (R02393, EC 1.3.1.24). Catalysed by biliverdin reductase: BLVRA, 100681226; biliverdin reductase / flavin reductase: BLVRB.
* Cysteamine <=> Hypotaurine. Cysteamine + Oxygen <=> Hypotaurine (R02467, EC 1.13.11.19). Catalysed by cysteamine dioxygenase: ADO (100079506).
* Deoxycytidine <=> Deoxyuridine. Deoxycytidine + H2O <=> Deoxyuridine + Ammonia (R02485, EC 3.5.4.5). Catalysed by cytidine deaminase: CDA; cytidine deaminase: CDADC1.
* Deoxyuridine <=> dUMP. ATP + Deoxyuridine <=> ADP + dUMP (R02099, EC 2.7.1.21). Catalysed by thymidine kinase: TK2, TK1.
* Deoxyuridine <=> dUMP. dUMP + H2O <=> Deoxyuridine + Orthophosphate (R02102, EC 3.1.3.5, 3.1.3.89). Catalysed by 5'-nucleotidase: NT5C3A, 100074634, NT5M, NT5C2, NT5E, 100088930, NT5C1A; 5'-deoxynucleotidase: HDDC2.
* Deoxyuridine <=> Uracil. Deoxyuridine + Orthophosphate <=> Uracil + 2-Deoxy-D-ribose 1-phosphate (R02484, EC 2.4.2.3, 2.4.2.4, 2.4.2.1). Catalysed by uridine phosphorylase: UPP1; thymidine phosphorylase: 100091538, TYMP; purine-nucleoside phosphorylase: PNP.
* (R)-Lactaldehyde <=> Methylglyoxal. (R)-Lactaldehyde + NAD+ <=> Methylglyoxal + NADH + H+ (R02527, EC 1.1.1.79). Catalysed by glyoxylate/hydroxypyruvate reductase: 100078890, GRHPR.
* (R)-S-Lactoylglutathione <=> Methylglyoxal. (R)-S-Lactoylglutathione <=> Glutathione + Methylglyoxal (R02530, EC 4.4.1.5). Catalysed by lactoylglutathione lyase: GLO1 (100076218).
* Prostaglandin F2alpha <=> Prostaglandin E2. Prostaglandin F2alpha + NADP+ <=> Prostaglandin E2 + NADPH + H+ (R02581, EC 1.1.1.184, 1.1.1.189). Catalysed by carbonyl reductase 1: 100081857.
* Prostaglandin E2 <=> Prostaglandin H2. Prostaglandin H2 <=> Prostaglandin E2 (R02265, EC 5.3.99.3). Catalysed by microsomal prostaglandin-E synthase 2: PTGES2 (100089752); microsomal prostaglandin-E synthase 1: PTGES (100076868); cytosolic prostaglandin-E synthase: PTGES3 (100082173).
* N-Trimethyl-2-aminoethylphosphonate <=> CMP-N-trimethyl-2-aminoethylphosphonate. CTP + N-Trimethyl-2-aminoethylphosphonate <=> Diphosphate + CMP-N-trimethyl-2-aminoethylphosphonate (R02590, EC 2.7.7.15). Catalysed by choline-phosphate cytidylyltransferase: PCYT1A, PCYT1B.
* CMP-N-trimethyl-2-aminoethylphosphonate <=> Diacylglyceryl-N-trimethyl-2-aminoethylphosphonate. CMP-N-trimethyl-2-aminoethylphosphonate + 1,2-Diacyl-sn-glycerol <=> CMP + Diacylglyceryl-N-trimethyl-2-aminoethylphosphonate (R04922, EC 2.7.8.2). Catalysed by diacylglycerol cholinephosphotransferase: CHPT1; choline/ethanolamine phosphotransferase: CEPT1.
* beta-D-Fructose 2,6-bisphosphate <=> beta-D-Fructose 6-phosphate. beta-D-Fructose 2,6-bisphosphate + H2O <=> beta-D-Fructose 6-phosphate + Orthophosphate (R02731, EC 3.1.3.46). Catalysed by 6-phosphofructo-2-kinase / fructose-2,6-biphosphatase 3: PFKFB4 (100078082), PFKFB1 (100078789), PFKFB3 (100085808), PFKFB2 (100092677); fructose-2,6-bisphosphatase: TIGAR (100088950).
* beta-D-Fructose 6-phosphate <=> alpha-D-Glucose 6-phosphate. alpha-D-Glucose 6-phosphate <=> beta-D-Fructose 6-phosphate (R02740, EC 5.3.1.9). Catalysed by glucose-6-phosphate isomerase: GPI.
* 2-Deoxy-D-ribose 1-phosphate <=> 2-Deoxy-D-ribose 5-phosphate (R02749, EC 5.4.2.7). Catalysed by phosphoglucomutase / phosphopentomutase: PGM2.
* 2-Deoxy-D-ribose 5-phosphate <=> D-Glyceraldehyde 3-phosphate. 2-Deoxy-D-ribose 5-phosphate <=> D-Glyceraldehyde 3-phosphate + Acetaldehyde (R01066, EC 4.1.2.4). Catalysed by deoxyribose-phosphate aldolase: DERA (100093402).
* 2-Deoxy-D-ribose 5-phosphate <=> Deoxyribose. 2-Deoxy-D-ribose 5-phosphate + ADP <=> Deoxyribose + ATP (R02750, EC 2.7.1.15). Catalysed by ribokinase: RBKS.
* 3-Oxoacyl-[acyl-carrier protein] <=> (3R)-3-Hydroxyacyl-[acyl-carrier protein]. (3R)-3-Hydroxyacyl-[acyl-carrier protein] + NADP+ <=> 3-Oxoacyl-[acyl-carrier protein] + NADPH + H+ (R02767, EC 1.1.1.-). Catalysed by carbonyl reductase 4 / 3-oxoacyl-[acyl-carrier protein] reductase beta subunit: CBR4.
* (3R)-3-Hydroxyacyl-[acyl-carrier protein] <=> trans-2,3-Dehydroacyl-[acyl-carrier protein]. (3R)-3-Hydroxyacyl-[acyl-carrier protein] <=> trans-2,3-Dehydroacyl-[acyl-carrier protein] + H2O (R10208, EC 4.2.1.-). Catalysed by 3-hydroxyacyl-thioester dehydratase, animal type: HTD2.
* P1,P4-Bis(5'-xanthosyl) tetraphosphate <=> XTP. P1,P4-Bis(5'-xanthosyl) tetraphosphate + H2O <=> XTP + Xanthosine 5'-phosphate (R02805, EC 3.6.1.17). Catalysed by bis(5'-nucleosidyl)-tetraphosphatase: NUDT2.
* XTP <=> Xanthosine 5'-phosphate. XTP + H2O <=> Xanthosine 5'-phosphate + Diphosphate (R02720, EC 3.6.1.66). Catalysed by XTP/dITP diphosphohydrolase: ITPA.
* 21-Deoxycortisol <=> Cortisol. 21-Deoxycortisol + [Reduced NADPH---hemoprotein reductase] + Oxygen <=> Cortisol + [Oxidized NADPH---hemoprotein reductase] + H2O (R02838, EC 1.14.14.16). Catalysed by steroid 21-monooxygenase: 100086194.
* 5-Hydroxyindoleacetaldehyde <=> Serotonin. Serotonin + H2O + Oxygen <=> 5-Hydroxyindoleacetaldehyde + Ammonia + Hydrogen peroxide (R02908, EC 1.4.3.4). Catalysed by monoamine oxidase: 100081953, MAOA.
* Pantetheine <=> Pantetheine 4'-phosphate. ATP + Pantetheine <=> ADP + Pantetheine 4'-phosphate (R02971, EC 2.7.1.33). Catalysed by type II pantothenate kinase: PANK1, PANK3, PANK2, PANK4.
* Pantetheine <=> Pantothenate. Pantetheine + H2O <=> Pantothenate + Cysteamine (R02973, EC 3.5.1.92). Catalysed by pantetheine hydrolase: VNN1 (100074927), VNN2 (100075001), 100085853.
* Leukotriene B4 <=> Leukotriene A4. Leukotriene A4 + H2O <=> Leukotriene B4 (R03057, EC 3.3.2.6). Catalysed by leukotriene-A4 hydrolase: LTA4H (100078821).
* Leukotriene A4 <=> 5(S)-HPETE. 5(S)-HPETE <=> Leukotriene A4 + H2O (R03058, EC 1.13.11.34). Catalysed by arachidonate 5-lipoxygenase: ALOX5 (100077066).
* 5(S)-HPETE <=> Arachidonate. Arachidonate + Oxygen <=> 5(S)-HPETE (R01595, EC 1.13.11.34). Catalysed by arachidonate 5-lipoxygenase: ALOX5.
* 5(S)-HPETE <=> 5(S)-HETE. 2 Glutathione + 5(S)-HPETE <=> Glutathione disulfide + 5(S)-HETE + H2O (R07034, EC 1.11.1.12). Catalysed by phospholipid-hydroperoxide glutathione peroxidase: GPX4.
* Leukotriene C4 <=> Leukotriene A4. Leukotriene A4 + Glutathione <=> Leukotriene C4 (R03059, EC 4.4.1.20). Catalysed by leukotriene-C4 synthase: LTC4S (114807422).
* 3-Mercaptolactate <=> Mercaptopyruvate. 3-Mercaptolactate + NAD+ <=> Mercaptopyruvate + NADH + H+ (R03104, EC 1.1.1.27). Catalysed by L-lactate dehydrogenase: 100086607, LDHB, LDHA.
* N-Formyl-L-aspartate <=> L-Aspartate. N-Formyl-L-aspartate + H2O <=> Formate + L-Aspartate (R00526, EC 3.5.1.15). Catalysed by aspartoacylase: ASPA.
* 4-Trimethylammoniobutanal <=> 4-Trimethylammoniobutanoate. 4-Trimethylammoniobutanal + NAD+ + H2O <=> 4-Trimethylammoniobutanoate + NADH + H+ (R03283, EC 1.2.1.3, 1.2.1.47). Catalysed by aldehyde dehydrogenase (NAD+): ALDH2, ALDH3A2, ALDH1B1, ALDH16A1; aldehyde dehydrogenase family 9 member A1: ALDH9A1; aldehyde dehydrogenase family 7 member A1: ALDH7A1.
* 4-Trimethylammoniobutanoate <=> Carnitine. 4-Trimethylammoniobutanoate + 2-Oxoglutarate + Oxygen <=> Carnitine + Succinate + CO2 (R02397, EC 1.14.11.1). Catalysed by gamma-butyrobetaine dioxygenase: BBOX1 (100080259).
* Pseudouridine <=> Pseudouridine 5'-phosphate. ATP + Pseudouridine <=> ADP + Pseudouridine 5'-phosphate (R03315, EC 2.7.1.83). Catalysed by pseudouridylate synthase / pseudouridine kinase: 103167706.
* D-myo-Inositol 1,3-bisphosphate <=> Inositol 1-phosphate. D-myo-Inositol 1,3-bisphosphate + H2O <=> Inositol 1-phosphate + Orthophosphate (R03330, EC 3.1.3.64). Catalysed by myotubularin: MTM1.
* Protein lysine <=> Procollagen 5-hydroxy-L-lysine. Protein lysine + 2-Oxoglutarate + Oxygen <=> Procollagen 5-hydroxy-L-lysine + Succinate + CO2 (R03376, EC 1.14.11.4). Catalysed by procollagen-lysine,2-oxoglutarate 5-dioxygenase 1: PLOD1 (100076869); procollagen-lysine,2-oxoglutarate 5-dioxygenase 2: PLOD2 (100074679); lysyl hydroxylase/galactosyltransferase/glucosyltransferase: PLOD3 (100086224).
* Procollagen 5-hydroxy-L-lysine <=> 5-(D-Galactosyloxy)-L-lysine-procollagen. UDP-alpha-D-galactose + Procollagen 5-hydroxy-L-lysine <=> UDP + 5-(D-Galactosyloxy)-L-lysine-procollagen (R03380, EC 2.4.1.50). Catalysed by collagen beta-1,O-galactosyltransferase: COLGALT2 (100085874), COLGALT1 (103171451); lysyl hydroxylase/galactosyltransferase/glucosyltransferase: PLOD3.
* L-Hydroxylysine <=> 5-Phosphooxy-L-lysine. GTP + L-Hydroxylysine <=> GDP + 5-Phosphooxy-L-lysine (R03378, EC 2.7.1.81). Catalysed by hydroxylysine kinase: HYKK (100082548).
* 5-Phosphooxy-L-lysine <=> L-2-Aminoadipate 6-semialdehyde. 5-Phosphooxy-L-lysine + H2O <=> L-2-Aminoadipate 6-semialdehyde + Ammonia + Orthophosphate (R10270, EC 4.2.3.134). Catalysed by 5-phosphonooxy-L-lysine phospho-lyase: PHYKPL (100088790).
* 1-(1-Alkenyl)-sn-glycero-3-phosphoethanolamine <=> sn-Glycero-3-phosphoethanolamine. 1-(1-Alkenyl)-sn-glycero-3-phosphoethanolamine + H2O <=> Aldehyde + sn-Glycero-3-phosphoethanolamine (R03415, EC 3.3.2.2). Catalysed by alkenylglycerophosphocholine hydrolase: TMEM86A (114810013).
* N6,N6,N6-Trimethyl-L-lysine <=> (3S)-3-Hydroxy-N6,N6,N6-trimethyl-L-lysine. N6,N6,N6-Trimethyl-L-lysine + 2-Oxoglutarate + Oxygen <=> (3S)-3-Hydroxy-N6,N6,N6-trimethyl-L-lysine + Succinate + CO2 (R03451, EC 1.14.11.8). Catalysed by trimethyllysine dioxygenase: TMLHE (100084207).
* 1D-myo-Inositol 3,4,5,6-tetrakisphosphate <=> 1D-myo-Inositol 1,3,4,5,6-pentakisphosphate. ATP + 1D-myo-Inositol 3,4,5,6-tetrakisphosphate <=> ADP + 1D-myo-Inositol 1,3,4,5,6-pentakisphosphate (R03479, EC 2.7.1.134). Catalysed by inositol-1,3,4-trisphosphate 5/6-kinase / inositol-tetrakisphosphate 1-kinase: ITPK1.
* Phylloquinone <=> Vitamin K1 epoxide. Phylloquinone + Oxidized dithiothreitol + H2O <=> Vitamin K1 epoxide + Dithiothreitol (R03511, EC 1.17.4.4). Catalysed by vitamin-K-epoxide reductase (warfarin-sensitive): VKORC1 (100085063), VKORC1L1 (103166981).
* Vitamin K1 epoxide <=> Phylloquinol. Gla protein + Vitamin K1 epoxide + H2O <=> Gla protein precursor + Phylloquinol + CO2 + Oxygen (R05144, EC 4.1.1.90). Catalysed by vitamin K-dependent gamma-carboxylase: GGCX (100077833).
* 2-Hydroxyglutarate <=> 2-Oxoglutarate. 2-Hydroxyglutarate + FAD <=> 2-Oxoglutarate + FADH2 (R03534, EC 1.1.99.2). Catalysed by 2-hydroxyglutarate dehydrogenase: L2HGDH (100084662).
* Carbamate <=> Carbamoyl phosphate. ATP + Carbamate <=> ADP + Carbamoyl phosphate (R01395, EC 6.3.5.5). Catalysed by carbamoyl-phosphate synthase / aspartate carbamoyltransferase / dihydroorotase: CAD.
* L-Selenocysteine <=> L-Alanine + Hydrogen selenide. L-Selenocysteine + Reduced acceptor <=> Hydrogen selenide + L-Alanine + Acceptor (R03599, EC 4.4.1.16). Catalysed by selenocysteine lyase: SCLY (100083120).
* Hydrogen selenide <=> Selenophosphoric acid. ATP + Hydrogen selenide + H2O <=> AMP + Selenophosphoric acid + Orthophosphate (R03595, EC 2.7.9.3). Catalysed by selenide, water dikinase: 100073651, SEPHS1 (100085326).
* Selenophosphoric acid <=> L-Selenocysteinyl-tRNA(Sec). O-Phosphoseryl-tRNA(Sec) + Selenophosphoric acid + H2O <=> L-Selenocysteinyl-tRNA(Sec) + 2 Orthophosphate (R08224, EC 2.9.1.2). Catalysed by O-phospho-L-seryl-tRNASec:L-selenocysteinyl-tRNA synthase: SEPSECS (100083170).
* Linoleate <=> Phosphatidylcholine. Phosphatidylcholine + H2O <=> 1-Acyl-sn-glycero-3-phosphocholine + Linoleate (R07064, EC 3.1.1.4). Catalysed by secretory phospholipase A2: 100073869, 100075836, 100075955, PLA2G5, PLA2G12B, 100079251, 100081113, PLA2G2F, 100089014, 100681156, 100681539, 103166456, PLA2G12A, PLA2G3, PLA2G1B, 114812189, 114812284, 114818237; phospholipase B1, membrane-associated: PLB1; cytosolic phospholipase A2: 100085563, PLA2G4A, 100086190, 100086783, PLA2G4E, PLA2G4D, PLA2G4F; calcium-independent phospholipase A2: PLA2G6; HRAS-like suppressor 3: 100083387, 114809961.
* Glutaminyl-tRNA <=> L-Glutamine. ATP + L-Glutamine + tRNA(Gln) <=> AMP + Diphosphate + Glutaminyl-tRNA (R03652, EC 6.1.1.18). Catalysed by glutaminyl-tRNA synthetase: QARS1 (100080102).
* L-Dopachrome <=> 5,6-Dihydroxyindole-2-carboxylate (R03673, EC 5.3.3.12). Catalysed by dopachrome tautomerase: DCT (100081295).
* 5,6-Dihydroxyindole-2-carboxylate <=> 5,6-Indolequinone-2-carboxylic acid. 2 5,6-Dihydroxyindole-2-carboxylate + Oxygen <=> 2 5,6-Indolequinone-2-carboxylic acid + 2 H2O (R08965, EC 1.14.18.-). Catalysed by tyrosinase-related protein 1: TYRP1 (100075631).
* 5,6-Dihydroxyindole <=> Indole-5,6-quinone. 2 5,6-Dihydroxyindole + Oxygen <=> 2 Indole-5,6-quinone + 2 H2O (R04884, EC 1.14.18.1). Catalysed by tyrosinase: TYR.
* 2-Dehydro-3-deoxy-L-fuconate <=> L-Fuconate. L-Fuconate <=> 2-Dehydro-3-deoxy-L-fuconate + H2O (R03688, EC 4.2.1.68). Catalysed by L-fuconate dehydratase: ENOSF1 (100077041).
* Aminoacetone <=> Methylglyoxal. Aminoacetone + H2O + Oxygen <=> Methylglyoxal + Ammonia + Hydrogen peroxide (R02529, EC 1.4.3.21, 1.4.3.4). Catalysed by monoamine oxidase: 100081953, MAOA; primary-amine oxidase: 103168747.
